One subsystem of blankName (saracardoso/Metabolic_Models), a genome-scale metabolic model of Homo sapiens: 74 reactions and 66 genes.

- glyceraldehyde + H+ + NADPH <=> glycerol + NADP+ in the cytosol. MAR00453 (EC 1.1.1.1, 1.1.1.2, 1.1.1.21, 1.1.1.72), encoded by AKR1B1 or AKR1A1 or ADH6 or ADH1A or ADH7 or ADH1B or ADH5 or AKR1B10 or ADH4 or ADH1C. PMID 11716357, 6753936, 6815419, 8916913, 9693960. KEGG R01041; MetaNetX MNXR95711.
- glyceraldehyde + H2O + NAD+ => glycerate + 2 H+ + NADH in the cytosol. MAR00456 (EC 1.2.1.3), encoded by ALDH3A2 or ALDH2 or ALDH1B1 or ALDH9A1 or ALDH7A1. PMID 12705826, 170276, 6189823, 6285247, 8155713. KEGG R01752; MetaNetX MNXR100310. Closed in the default model.
- glycerol + NADP+ => glyceraldehyde + H+ + NADPH in the mitochondria. MAR00458 (EC 1.1.1.1, 1.1.1.2, 1.1.1.21, 1.1.1.72), encoded by AKR1B1 or AKR1A1 or ADH6 or ADH1A or ADH7 or ADH1B or ADH5 or AKR1B10 or ADH4 or ADH1C. PMID 11716357, 6753936, 6815419, 8916913, 9693960. KEGG R01041; MetaNetX MNXR95711.
- glyceraldehyde + H2O + NAD+ => glycerate + 2 H+ + NADH in the mitochondria. MAR00459 (EC 1.2.1.3), encoded by ALDH3A2 or ALDH2 or ALDH1B1 or ALDH9A1 or ALDH7A1. PMID 12705826, 170276, 6189823, 6285247, 8155713. KEGG R01752; MetaNetX MNXR100310.
- lauroyl-CoA + sn-glycerol-3-phosphate => 1-acylglycerol-3P-laur + CoA in the cytosol. MAR00486 (EC 2.3.1.15), encoded by GPAM or GPAT3 or GPAT4 or GPAT2. PMID 12573444, 17170135, 17389595. Closed in the default model.
- sn-glycerol-3-phosphate + tridecanoyl-CoA => 1-acylglycerol-3P-tridec + CoA in the cytosol. MAR00487 (EC 2.3.1.15), encoded by GPAM or GPAT3 or GPAT4 or GPAT2. PMID 12573444, 17170135, 17389595. Closed in the default model.
- myristoyl-CoA + sn-glycerol-3-phosphate => 1-acylglycerol-3P-myrist + CoA in the cytosol. MAR00488 (EC 2.3.1.15), encoded by GPAM or GPAT3 or GPAT4 or GPAT2. PMID 12573444, 17170135, 17389595. Closed in the default model.
- (9E)-tetradecenoyl-CoA + sn-glycerol-3-phosphate => 1-acylglycerol-3P-9-tetrade + CoA in the cytosol. MAR00489 (EC 2.3.1.15), encoded by GPAM or GPAT3 or GPAT4 or GPAT2. PMID 12573444, 17170135, 17389595. Closed in the default model.
- (7Z)-tetradecenoyl-CoA + sn-glycerol-3-phosphate => 1-acylglycerol-3P-7-tetrade + CoA in the cytosol. MAR00490 (EC 2.3.1.15), encoded by GPAM or GPAT3 or GPAT4 or GPAT2. PMID 12573444, 17170135, 17389595. Closed in the default model.
- 5-tetradecenoyl-CoA + sn-glycerol-3-phosphate => 1-acylglycerol-3P-5-tetrade + CoA in the cytosol. MAR00491 (EC 2.3.1.15), encoded by GPAM or GPAT3 or GPAT4 or GPAT2. PMID 12573444, 17170135, 17389595. Closed in the default model.
- pentadecanoyl-CoA + sn-glycerol-3-phosphate => 1-acylglycerol-3P-pentade + CoA in the cytosol. MAR00492 (EC 2.3.1.15), encoded by GPAM or GPAT3 or GPAT4 or GPAT2. PMID 12573444, 17170135, 17389595. Closed in the default model.
- palmitoyl-CoA + sn-glycerol-3-phosphate => 1-acylglycerol-3P-palm + CoA in the cytosol. MAR00493 (EC 2.3.1.15), encoded by GPAM or GPAT3 or GPAT4 or GPAT2. PMID 12573444, 17170135, 17389595. Closed in the default model.
- palmitoleoyl-CoA + sn-glycerol-3-phosphate => 1-acylglycerol-3P-palmn + CoA in the cytosol. MAR00494 (EC 2.3.1.15), encoded by GPAM or GPAT3 or GPAT4 or GPAT2. PMID 12573444, 17170135, 17389595. Closed in the default model.
- 7-hexadecenoyl-CoA + sn-glycerol-3-phosphate => 1-acylglycerol-3P-7-hexade + CoA in the cytosol. MAR00495 (EC 2.3.1.15), encoded by GPAM or GPAT3 or GPAT4 or GPAT2. PMID 12573444, 17170135, 17389595. Closed in the default model.
- heptadecanoyl-CoA + sn-glycerol-3-phosphate => 1-acylglycerol-3P-heptade + CoA in the cytosol. MAR00496 (EC 2.3.1.15), encoded by GPAM or GPAT3 or GPAT4 or GPAT2. PMID 12573444, 17170135, 17389595. Closed in the default model.
- (10Z)-heptadecenoyl-CoA + sn-glycerol-3-phosphate => 1-acylglycerol-3P-10-heptade + CoA in the cytosol. MAR00497 (EC 2.3.1.15), encoded by GPAM or GPAT3 or GPAT4 or GPAT2. PMID 12573444, 17170135, 17389595. Closed in the default model.
- 9-heptadecenoyl-CoA + sn-glycerol-3-phosphate => 1-acylglycerol-3P-9-heptade + CoA in the cytosol. MAR00498 (EC 2.3.1.15), encoded by GPAM or GPAT3 or GPAT4 or GPAT2. PMID 12573444, 17170135, 17389595. Closed in the default model.
- sn-glycerol-3-phosphate + stearoyl-CoA => 1-acylglycerol-3P-stea + CoA in the cytosol. MAR00499 (EC 2.3.1.15), encoded by GPAM or GPAT3 or GPAT4 or GPAT2. PMID 12573444, 17170135, 17389595. Closed in the default model.
- (13Z)-octadecenoyl-CoA + sn-glycerol-3-phosphate => 1-acylglycerol-3P-13-octade + CoA in the cytosol. MAR00500 (EC 2.3.1.15), encoded by GPAM or GPAT3 or GPAT4 or GPAT2. PMID 12573444, 17170135, 17389595. Closed in the default model.
- cis-vaccenoyl-CoA + sn-glycerol-3-phosphate => 1-acylglycerol-3P-cis-vac + CoA in the cytosol. MAR00501 (EC 2.3.1.15), encoded by GPAM or GPAT3 or GPAT4 or GPAT2. PMID 12573444, 17170135, 17389595. Closed in the default model.
- oleoyl-CoA + sn-glycerol-3-phosphate => 1-acylglycerol-3P-ol + CoA in the cytosol. MAR00502 (EC 2.3.1.15), encoded by GPAM or GPAT3 or GPAT4 or GPAT2. PMID 12573444, 17170135, 17389595. Closed in the default model.
- (9E)-octadecenoyl-CoA + sn-glycerol-3-phosphate => 1-acylglycerol-3P-9-octade + CoA in the cytosol. MAR00503 (EC 2.3.1.15), encoded by GPAM or GPAT3 or GPAT4 or GPAT2. PMID 12573444, 17170135, 17389595. Closed in the default model.
- (7Z)-octadecenoyl-CoA + sn-glycerol-3-phosphate => 1-acylglycerol-3P-7-octade + CoA in the cytosol. MAR00504 (EC 2.3.1.15), encoded by GPAM or GPAT3 or GPAT4 or GPAT2. PMID 12573444, 17170135, 17389595. Closed in the default model.
- (6Z,9Z)-octadecadienoyl-CoA + sn-glycerol-3-phosphate => 1-acylglycerol-3P-6,9-octa + CoA in the cytosol. MAR00505 (EC 2.3.1.15), encoded by GPAM or GPAT3 or GPAT4 or GPAT2. PMID 12573444, 17170135, 17389595. Closed in the default model.
- nonadecanoyl-CoA + sn-glycerol-3-phosphate => 1-acylglycerol-3P-nanode + CoA in the cytosol. MAR00506 (EC 2.3.1.15), encoded by GPAM or GPAT3 or GPAT4 or GPAT2. Closed in the default model.
- eicosanoyl-CoA + sn-glycerol-3-phosphate => 1-acylglycerol-3P-eico + CoA in the cytosol. MAR00507 (EC 2.3.1.15), encoded by GPAM or GPAT3 or GPAT4 or GPAT2. PMID 12573444, 17170135, 17389595. Closed in the default model.
- (13Z)-eicosenoyl-CoA + sn-glycerol-3-phosphate => 1-acylglycerol-3P-13-eicose + CoA in the cytosol. MAR00508 (EC 2.3.1.15), encoded by GPAM or GPAT3 or GPAT4 or GPAT2. PMID 12573444, 17170135, 17389595. Closed in the default model.
- (11Z)-eicosenoyl-CoA + sn-glycerol-3-phosphate => 1-acylglycerol-3P-11-eico + CoA in the cytosol. MAR00509 (EC 2.3.1.15), encoded by GPAM or GPAT3 or GPAT4 or GPAT2. PMID 12573444, 17170135, 17389595. Closed in the default model.
- 9-eicosenoyl-CoA + sn-glycerol-3-phosphate => 1-acylglycerol-3P-9-eicose + CoA in the cytosol. MAR00510 (EC 2.3.1.15), encoded by GPAM or GPAT3 or GPAT4 or GPAT2. PMID 12573444, 17170135, 17389595. Closed in the default model.
- (8Z,11Z)-eicosadienoyl-CoA + sn-glycerol-3-phosphate => 1-acylglycerol-3P-8,11-eico + CoA in the cytosol. MAR00511 (EC 2.3.1.15), encoded by GPAM or GPAT3 or GPAT4 or GPAT2. PMID 12573444, 17170135, 17389595. Closed in the default model.
- (5Z,8Z,11Z)-eicosatrienoyl-CoA + sn-glycerol-3-phosphate => 1-acylglycerol-3P-5,8,11-eico + CoA in the cytosol. MAR00512 (EC 2.3.1.15), encoded by GPAM or GPAT3 or GPAT4 or GPAT2. PMID 12573444, 17170135, 17389595. Closed in the default model.
- heneicosanoyl-CoA + sn-glycerol-3-phosphate => 1-acylglycerol-3P-heneico + CoA in the cytosol. MAR00513 (EC 2.3.1.15), encoded by GPAM or GPAT3 or GPAT4 or GPAT2. Closed in the default model.
- docosanoyl-CoA + sn-glycerol-3-phosphate => 1-acylglycerol-3P-docosa + CoA in the cytosol. MAR00514 (EC 2.3.1.15), encoded by GPAM or GPAT3 or GPAT4 or GPAT2. PMID 12573444, 17170135, 17389595. Closed in the default model.
- (13Z)-docosenoyl-CoA + sn-glycerol-3-phosphate => 1-acylglycerol-3P-13-docose + CoA in the cytosol. MAR00515 (EC 2.3.1.15), encoded by GPAM or GPAT3 or GPAT4 or GPAT2. PMID 12573444, 17170135, 17389595. Closed in the default model.
- (11Z)-docosenoyl-CoA + sn-glycerol-3-phosphate => 1-acylglycerol-3P-11-docose + CoA in the cytosol. MAR00516 (EC 2.3.1.15), encoded by GPAM or GPAT3 or GPAT4 or GPAT2. PMID 12573444, 17170135, 17389595. Closed in the default model.
- sn-glycerol-3-phosphate + tricosanoyl-CoA => 1-acylglycerol-3P-trico + CoA in the cytosol. MAR00517 (EC 2.3.1.15), encoded by GPAM or GPAT3 or GPAT4 or GPAT2. PMID 12573444, 17170135, 17389595. Closed in the default model.
- sn-glycerol-3-phosphate + tetracosanoyl-CoA => 1-acylglycerol-3P-tetraco + CoA in the cytosol. MAR00518 (EC 2.3.1.15), encoded by GPAM or GPAT3 or GPAT4 or GPAT2. PMID 12573444, 17170135, 17389595. Closed in the default model.
- (15Z)-tetracosenoyl-CoA + sn-glycerol-3-phosphate => 1-acylglycerol-3P-15-tetra + CoA in the cytosol. MAR00519 (EC 2.3.1.15), encoded by GPAM or GPAT3 or GPAT4 or GPAT2. PMID 12573444, 17170135, 17389595. Closed in the default model.
- hexacosanoyl-CoA + sn-glycerol-3-phosphate => 1-acylglycerol-3P-hexacosa + CoA in the cytosol. MAR00520 (EC 2.3.1.15), encoded by GPAM or GPAT3 or GPAT4 or GPAT2. PMID 12573444, 17170135, 17389595. Closed in the default model.
- hexacosenoyl-CoA + sn-glycerol-3-phosphate => 1-acylglycerol-3P-hexecose + CoA in the cytosol. MAR00521 (EC 2.3.1.15), encoded by GPAM or GPAT3 or GPAT4 or GPAT2. PMID 12573444, 17170135, 17389595. Closed in the default model.
- linolenoyl-CoA + sn-glycerol-3-phosphate => 1-acylglycerol-3P-linolen + CoA in the cytosol. MAR00522 (EC 2.3.1.15), encoded by GPAM or GPAT3 or GPAT4 or GPAT2. PMID 12573444, 17170135, 17389595. Closed in the default model.
- (6Z,9Z,12Z,15Z)-octadecatetraenoyl-CoA + sn-glycerol-3-phosphate => 1-acylglycerol-3P-6,9,12,15-octa + CoA in the cytosol. MAR00523 (EC 2.3.1.15), encoded by GPAM or GPAT3 or GPAT4 or GPAT2. PMID 12573444, 17170135, 17389595. Closed in the default model.
- (8Z,11Z,14Z,17Z)-eicosatetraenoyl-CoA + sn-glycerol-3-phosphate => 1-acylglycerol-3P-8,11,14,17-eico + CoA in the cytosol. MAR00524 (EC 2.3.1.15), encoded by GPAM or GPAT3 or GPAT4 or GPAT2. PMID 12573444, 17170135, 17389595. Closed in the default model.
- (5Z,8Z,11Z,14Z,17Z)-eicosapentaenoyl-CoA + sn-glycerol-3-phosphate => 1-acylglycerol-3P-5,8,11,14,17-eico + CoA in the cytosol. MAR00525 (EC 2.3.1.15), encoded by GPAM or GPAT3 or GPAT4 or GPAT2. PMID 12573444, 17170135, 17389595. Closed in the default model.
- (7Z,10Z,13Z,16Z,19Z)-docosapentaenoyl-CoA + sn-glycerol-3-phosphate => 1-acylglycerol-3P-7,10,13,16,19-docosa + CoA in the cytosol. MAR00526 (EC 2.3.1.15), encoded by GPAM or GPAT3 or GPAT4 or GPAT2. PMID 12573444, 17170135, 17389595. Closed in the default model.
- (9Z,12Z,15Z,18Z,21Z)-tetracosapentaenoyl-CoA + sn-glycerol-3-phosphate => 1-acylglycerol-3P-9,12,15,18,21-tetra + CoA in the cytosol. MAR00527 (EC 2.3.1.15), encoded by GPAM or GPAT3 or GPAT4 or GPAT2. PMID 12573444, 17170135, 17389595. Closed in the default model.
- (6Z,9Z,12Z,15Z,18Z,21Z)-tetracosahexaenoyl-CoA + sn-glycerol-3-phosphate => 1-acylglycerol-3P-6,9,12,15,18,21-tetra + CoA in the cytosol. MAR00528 (EC 2.3.1.15), encoded by GPAM or GPAT3 or GPAT4 or GPAT2. PMID 12573444, 17170135, 17389595. Closed in the default model.
- (4Z,7Z,10Z,13Z,16Z,19Z)-docosahexaenoyl-CoA + sn-glycerol-3-phosphate => 1-acylglycerol-3P-4,7,10,13,16,19-doco + CoA in the cytosol. MAR00529 (EC 2.3.1.15), encoded by GPAM or GPAT3 or GPAT4 or GPAT2. PMID 12573444, 17170135, 17389595. Closed in the default model.
- (11Z,14Z,17Z)-eicosatrienoyl-CoA + sn-glycerol-3-phosphate => 1-acylglycerol-3P-11,14,17-eico + CoA in the cytosol. MAR00530 (EC 2.3.1.15), encoded by GPAM or GPAT3 or GPAT4 or GPAT2. PMID 12573444, 17170135, 17389595. Closed in the default model.
- 13,16,19-docosatrienoyl-CoA + sn-glycerol-3-phosphate => 1-acylglycerol-3P-13,16,19-doco + CoA in the cytosol. MAR00531 (EC 2.3.1.15), encoded by GPAM or GPAT3 or GPAT4 or GPAT2. PMID 12573444, 17170135, 17389595. Closed in the default model.
- 10,13,16,19-docosatetraenoyl-CoA + sn-glycerol-3-phosphate => 1-acylglycerol-3P-10,13,16,19-doco + CoA in the cytosol. MAR00532 (EC 2.3.1.15), encoded by GPAM or GPAT3 or GPAT4 or GPAT2. PMID 12573444, 17170135, 17389595. Closed in the default model.
- 12,15,18,21-tetracosatetraenoyl-CoA + sn-glycerol-3-phosphate => 1-acylglycerol-3P-12,15,18,21-tetra + CoA in the cytosol. MAR00533 (EC 2.3.1.15), encoded by GPAM or GPAT3 or GPAT4 or GPAT2. PMID 12573444, 17170135, 17389595. Closed in the default model.
- linoleoyl-CoA + sn-glycerol-3-phosphate => 1-acylglycerol-3P-lin + CoA in the cytosol. MAR00534 (EC 2.3.1.15), encoded by GPAM or GPAT3 or GPAT4 or GPAT2. PMID 12573444, 17170135, 17389595. Closed in the default model.
- gamma-linolenoyl-CoA + sn-glycerol-3-phosphate => 1-acylglycerol-3P-gamma-lin + CoA in the cytosol. MAR00535 (EC 2.3.1.15), encoded by GPAM or GPAT3 or GPAT4 or GPAT2. PMID 12573444, 17170135, 17389595. Closed in the default model.
- dihomo-gamma-linolenoyl-CoA + sn-glycerol-3-phosphate => 1-acylglycerol-3P-dihomo-gamma + CoA in the cytosol. MAR00536 (EC 2.3.1.15), encoded by GPAM or GPAT3 or GPAT4 or GPAT2. PMID 12573444, 17170135, 17389595. Closed in the default model.
- arachidonyl-CoA + sn-glycerol-3-phosphate => 1-acylglycerol-3P-arach + CoA in the cytosol. MAR00537 (EC 2.3.1.15), encoded by GPAM or GPAT3 or GPAT4 or GPAT2. PMID 12573444, 17170135, 17389595. Closed in the default model.
- (7Z,10Z,13Z,16Z)-docosatetraenoyl-CoA + sn-glycerol-3-phosphate => 1-acylglycerol-3P-7,10,13,16-docosa + CoA in the cytosol. MAR00538 (EC 2.3.1.15), encoded by GPAM or GPAT3 or GPAT4 or GPAT2. PMID 12573444, 17170135, 17389595. Closed in the default model.
- (9Z,12Z,15Z,18Z)-tetracosatetraenoyl-CoA + sn-glycerol-3-phosphate => 1-acylglycerol-3P-9,12,15,18-tetraco + CoA in the cytosol. MAR00539 (EC 2.3.1.15), encoded by GPAM or GPAT3 or GPAT4 or GPAT2. PMID 12573444, 17170135, 17389595. Closed in the default model.
- (6Z,9Z,12Z,15Z,18Z)-tetracosapentaenoyl-CoA + sn-glycerol-3-phosphate => 1-acylglycerol-3P-6,9,12,15,18-tetraco + CoA in the cytosol. MAR00540 (EC 2.3.1.15), encoded by GPAM or GPAT3 or GPAT4 or GPAT2. PMID 12573444, 17170135, 17389595. Closed in the default model.
- (4Z,7Z,10Z,13Z,16Z)-docosapentaenoyl-CoA + sn-glycerol-3-phosphate => 1-acylglycerol-3P-4,7,10,13,16-docosa + CoA in the cytosol. MAR00541 (EC 2.3.1.15), encoded by GPAM or GPAT3 or GPAT4 or GPAT2. PMID 12573444, 17170135, 17389595. Closed in the default model.
- (11Z,14Z)-eicosadienoyl-CoA + sn-glycerol-3-phosphate => 1-acylglycerol-3P-11,14-eicosa + CoA in the cytosol. MAR00542 (EC 2.3.1.15), encoded by GPAM or GPAT3 or GPAT4 or GPAT2. PMID 12573444, 17170135, 17389595. Closed in the default model.
- (13Z,16Z)-docosadienoyl-CoA + sn-glycerol-3-phosphate => 1-acylglycerol-3P-13,16-docosa + CoA in the cytosol. MAR00543 (EC 2.3.1.15), encoded by GPAM or GPAT3 or GPAT4 or GPAT2. PMID 12573444, 17170135, 17389595. Closed in the default model.
- 10,13,16-docosatrienoyl-CoA + sn-glycerol-3-phosphate => 1-acylglycerol-3P-10,13,16-docosa + CoA in the cytosol. MAR00544 (EC 2.3.1.15), encoded by GPAM or GPAT3 or GPAT4 or GPAT2. PMID 12573444, 17170135, 17389595. Closed in the default model.
- 1-acylglycerol-LD-TG1 pool + ATP => ADP + H+ + 1-acylglycerol-3P pool in the cytosol. MAR00673 (EC 2.7.1.94), encoded by AGK. KEGG R02757; MetaNetX MNXR107708. Closed in the default model.
- 1-acylglycerol-3P pool + acyl-CoA pool => CoA + phosphatidate-LD-TAG pool in the cytosol. MAR00588 (EC 2.3.1.51), encoded by ABHD5 or AGPAT4 or MBOAT2 or AGPAT5 or AGPAT3 or AGPAT2 or MBOAT1 or LCLAT1 or AGPAT1. PMID 16620771. KEGG R02241.
- H2O + phosphatidate-LD-TAG pool => 1,2-diacylglycerol-LD-TAG pool + Pi in the cytosol. MAR00596 (EC 3.1.3.4), encoded by PLPP1 or LPIN2 or PLPPR2 or PLPPR4 or PLPPR3 or LPIN3 or LPIN1 or PLPP2 or PLPP5 or PLPP3 or PLPP4. PMID 15258914, 8403799. KEGG R02239.
- 1-acylglycerol-LD-PC pool + ATP => ADP + H+ + 1-acylglycerol-3P pool in the cytosol. MAR00674 (EC 2.7.1.94), encoded by AGK. KEGG R02757. Closed in the default model.
- 1-acylglycerol-LD-PE pool + ATP => ADP + H+ + 1-acylglycerol-3P pool in the cytosol. MAR00675 (EC 2.7.1.94), encoded by AGK. KEGG R02757. Closed in the default model.
- 1-acylglycerol-LD-PS pool + ATP => ADP + H+ + 1-acylglycerol-3P pool in the cytosol. MAR00676 (EC 2.7.1.94), encoded by AGK. KEGG R02757. Closed in the default model.
- 1-acylglycerol-LD-PI pool + ATP => ADP + H+ + 1-acylglycerol-3P pool in the cytosol. MAR00677 (EC 2.7.1.94), encoded by AGK. KEGG R02757.
- 1-acylglycerol-LD-SM pool + ATP => ADP + H+ + 1-acylglycerol-3P pool in the cytosol. MAR00678 (EC 2.7.1.94), encoded by AGK. KEGG R02757. Closed in the default model.
- ethanolamine-phosphate + H2O => acetaldehyde + H+ + NH3 + Pi in the cytosol. MAR04296 (EC 4.2.3.2), encoded by ETNPPL. PMID 5498429. Rhea 17890, 17889; KEGG R00748; MetaNetX MNXR105311. Closed in the default model.
- DHAP + H2O <=> glycerone + Pi in the extracellular. MAR04390 (EC 3.1.3.1), encoded by ALPL or ALPP or ALPG or ALPI. PMID 1730777, 3042787. KEGG R01010; MetaNetX MNXR95764.
- H2O + PC-LD pool => 2-lysolecithin pool + H+ + fatty acid pool in the lysosome. MAR05254 (EC 3.1.1.4), encoded by PLA2G10 or PLA2G3 or PLA2G4C or PLA2G4A or PLA2G2D or PLA2G12A or PLA2G5 or PLA2G12B or PLA2G2F or PLA2G4D or PLB1 or PLA2G4F or JMJD7-PLA2G4B or PLA2G1B or PLAAT3 or PLA2G6 or PLA2G2C or PLA2G4E or PLA2G2A or PLA2G2E or PLA2G4B. PMID 11275266, 14744027, 7356635. KEGG R01315. Closed in the default model.

Genes: AKR1B1, AKR1A1, ADH6, ADH1A, ADH7, ADH1B, ADH5, AKR1B10, ADH4, ADH1C, ALDH3A2, ALDH2, ALDH1B1, ALDH9A1, ALDH7A1, GPAM, GPAT3, GPAT4, GPAT2, ABHD5, AGPAT4, MBOAT2, AGPAT5, AGPAT3, AGPAT2, MBOAT1, LCLAT1, AGPAT1, PLPP1, LPIN2, PLPPR2, PLPPR4, PLPPR3, LPIN3, LPIN1, PLPP2, PLPP5, PLPP3, PLPP4, AGK, ETNPPL, ALPL, ALPP, ALPG, ALPI, PLA2G10, PLA2G3, PLA2G4C, PLA2G4A, PLA2G2D, PLA2G12A, PLA2G5, PLA2G12B, PLA2G2F, PLA2G4D, PLB1, PLA2G4F, JMJD7-PLA2G4B, PLA2G1B, PLAAT3, PLA2G6, PLA2G2C, PLA2G4E, PLA2G2A, PLA2G2E, PLA2G4B

Subsystem: Glycerolipid metabolism